One subsystem of 17_03182016 (cdanielmachado/kefir_paper), a genome-scale metabolic model of an organism or community that the file does not name: 20 reactions and 28 genes.
The model file names no subsystems; reactions are grouped by the subsystem or pathway that their identifiers have in BiGG, VMH, KEGG or MetaCyc, so a group may be only a fragment of its pathway.

- Ethanol + NADP+ ⇌ Acetaldehyde + H+ + NADPH in the cytosol. Alcohol dehydrogenase (ethanol, NADP) (EC 1.1.1.1, 1.1.1.184, 1.1.1.2, 1.1.1.21, 1.1.1.71), no gene assigned.
- D-Glycerate 2-phosphate ⇌ H2O + Phosphoenolpyruvate in the cytosol. Enolase (EC 4.2.1.11), encoded by PROKKA_00134 or PROKKA_00602.
- ADP + H+ + Phosphoenolpyruvate → ATP + Pyruvate in the cytosol. Pyruvate kinase (EC 2.7.1.40), encoded by PROKKA_01537.
- L-Lactate + NAD+ ⇌ H+ + NADH + Pyruvate in the cytosol. L-lactate dehydrogenase (EC 1.1.1.27), encoded by PROKKA_00236 or PROKKA_00762 or PROKKA_01538.
- CoA + NAD+ + Pyruvate → Acetyl-CoA + CO2 + NADH in the cytosol. Pyruvate dehydrogenase (EC 1.2.1.51, 1.2.4.1, 1.8.1.4, 2.3.1.12), encoded by PROKKA_02012 and PROKKA_02013 and PROKKA_02014 and PROKKA_02015.
- D-Glucose 1-phosphate + H2O → D-Glucose + Phosphate in the cytosol. Glucose-1-phosphatase (EC 3.1.3.10), encoded by PROKKA_00814.
- Alpha D-glucose ⇌ D-Glucose in the cytosol. GalMr_2, encoded by PROKKA_01600.
- ATP + D-Glucose → ADP + D-Glucose 6-phosphate + H+ in the cytosol. Hexokinase (D-glucose:ATP) (EC 2.7.1.1, 2.7.1.2), encoded by PROKKA_00383 or PROKKA_00542.
- D-Glucose 6-phosphate + H2O → D-Glucose + Phosphate in the cytosol. Glucose-6-phosphate phosphatase (EC 3.1.3.58, 3.1.3.9), encoded by PROKKA_02024.
- D-Glucose 6-phosphate ⇌ D-Fructose 6-phosphate in the cytosol. Glucose-6-phosphate isomerase (EC 5.3.1.9), encoded by PROKKA_01875.
- ATP + D-Fructose 6-phosphate → ADP + D-Fructose 1,6-bisphosphate + H+ in the cytosol. Phosphofructokinase (EC 2.7.1.11), encoded by PROKKA_01536.
- D-Fructose 1,6-bisphosphate ⇌ Dihydroxyacetone phosphate + Glyceraldehyde 3-phosphate in the cytosol. Fructose-bisphosphate aldolase (EC 4.1.2.13), encoded by PROKKA_02074.
- Dihydroxyacetone phosphate ⇌ Glyceraldehyde 3-phosphate in the cytosol. Triose-phosphate isomerase (EC 5.3.1.1), encoded by PROKKA_00757.
- Glyceraldehyde 3-phosphate + NAD+ + Phosphate ⇌ 3-Phospho-D-glyceroyl phosphate + H+ + NADH in the cytosol. Glyceraldehyde-3-phosphate dehydrogenase (EC 1.2.1.12, 1.2.1.59), encoded by PROKKA_00685 or PROKKA_02445.
- 3-Phospho-D-glycerate + ATP ⇌ 3-Phospho-D-glyceroyl phosphate + ADP in the cytosol. Phosphoglycerate kinase (EC 2.7.2.3), encoded by PROKKA_00100.
- D-Fructose 1,6-bisphosphate + H2O → D-Fructose 6-phosphate + Phosphate in the cytosol. Fructose-bisphosphatase (EC 3.1.3.11), encoded by PROKKA_00112 or PROKKA_00814.
- Alpha-D-glucose 6 phosphate ⇌ D-Fructose 6-phosphate in the cytosol. Glucose-6-phosphateisomerase,glycosome, no gene assigned.
- ATP + D-Glucose 1-phosphate + H+ → ADPglucose + Diphosphate in the cytosol. Glucose-1-phosphate adenylyltransferase (EC 2.7.7.27), encoded by PROKKA_01073 and PROKKA_01074.
- ATP + Alpha D-glucose → ADP + Alpha-D-glucose 6 phosphate + H+ in the cytosol. Glucokinase/hexokinase (glc-A), encoded by PROKKA_00542.
- D-Glycerate 2-phosphate ⇌ 3-Phospho-D-glycerate in the cytosol. Phosphoglycerate mutase (EC 5.4.2.1, 5.4.2.11, 5.4.2.12), encoded by PROKKA_00199 or PROKKA_00984 or PROKKA_02263.

Subsystem: Glycolysis / Gluconeogenesis